SRR9205933.asm1 (Gibbons-Lab/2021_microbiome_course_data): Fatty Acid Degradation
Organism: an organism or community that the file does not name
4 reactions and 8 genes.
The model file names no subsystems; reactions are grouped by the subsystem or pathway that their identifiers have in BiGG, VMH, KEGG or MetaCyc, so a group may be only a fragment of its pathway.

1. Acyl-CoA dehydrogenase (butanoyl-CoA), EC 1.3.1.44, 1.3.1.9, 1.3.99.2
   Crotonoyl-CoA + H+ + NADH => Butanoyl-CoA + NAD+  (cytosol)
   Genes: k141_9_123

2. Fatty acid  CoA ligase  tetradecanoate
   ATP + CoA + Tetradecanoate (n-C14:0) => AMP + Diphosphate + Tetradecanoyl-CoA (n-C14:0CoA)  (cytosol)
   Genes: k141_12_175 or k141_17_34 or k141_33_79 or k141_48_249 or k141_69_7 or k141_7_52

3. HBCH
   (S)-3-Hydroxybutanoyl-CoA + 4 H+ => Crotonyl-CoA + H2O  (cytosol)
   Genes: k141_49_9

4. R hydroxy acyl CoA thioesterase  C40
   (R)-3-Hydroxybutyryl-CoA + H2O => (R)-3-Hydroxybutanoate + CoA + H+  (cytosol)

Genes: k141_9_123, k141_12_175, k141_17_34, k141_33_79, k141_48_249, k141_69_7, k141_7_52, k141_49_9